AGORA2 Escherichia coli TW07945: Bile acid metabolism
Organism: Escherichia coli TW07945
3 reactions.

1. 7-alpha-hydroxysteroid dehydrogenase (7AHSDH)
   Cholate + NAD+ <=> 3alpha,12alpha-Dihydroxy-7-oxo-5beta-cholanate + H+ + NADH  (cytosol)

2. 7-alpha hydroxysteroid dehydrogenase, NAD+ dependent, cholate specific, periplasmatic (7AHSDHepp)
   Cholate [periplasm] + NAD+ [cytosol] <=> 3alpha,12alpha-Dihydroxy-7-oxo-5beta-cholanate [periplasm] + H+ [cytosol] + NADH [cytosol]

3. 7-alpha hydroxysteroid dehydrogenase, NAD+ dependent, chenodeoxycholate specific, periplasmatic (CDCA7aHSDHepp)
   chenodeoxycholate [periplasm] + NAD+ [cytosol] <=> 7-Dehydrochenodeoxycholate [periplasm] + H+ [cytosol] + NADH [cytosol]